Butanoate metabolism in an organism or community that the file does not name
Subsystem of SRR9274592.asm1 (Gibbons-Lab/2021_microbiome_course_data), a genome-scale metabolic model of an organism or community that the file does not name. It holds 17 reactions and 16 genes.
The model file names no subsystems; reactions are grouped by the subsystem or pathway that their identifiers have in BiGG, VMH, KEGG or MetaCyc, so a group may be only a fragment of its pathway.

reaction | equation | compartment | EC | gene rule | PMID
AAAN | Acetaldehyde + Acetyl-CoA + H+ + NADH <-> S-acetoin + CoA + NAD+ | cytosol | - | k141_55_27 and k141_85_30 | -
Alcohol dehydrogenase (butanol) NADP depnedent | Butanol + NADP+ -> Butanal + H+ + NADPH | cytosol | 1.1.1.-, 1.1.1.1, 1.1.1.188, 1.1.1.2, 1.1.1.21 | k141_60_29 | -
Butanol synthase | Butanal + H+ + NADH <-> 1-Butanol + NAD+ | cytosol | 1.1.1.- | k141_20_92 or k141_36_111 or k141_60_29 | -
Butanol synthase (NADPH) | Butanal + H+ + NADPH -> 1-Butanol + NADP+ | cytosol | 1.1.1.-, 1.1.1.1, 1.1.1.188, 1.1.1.2, 1.1.1.21 | k141_60_29 | -
3-HYDROXYBUTYRATE-DEHYDROGENASE-RXN | (R)-3-Hydroxybutanoate + NAD+ <-> Acetoacetate + H+ + NADH | cytosol | 1.1.1.30 | k141_146_7 or k141_37_107 | -
R R  butanediol dehydrogenase | R R 2 3 Butanediol + NAD+ <-> R Acetoin + H+ + NADH | cytosol | 1.1.1.4 | k141_65_4 or k141_88_245 | -
Acetoin dehydrogenase | R Acetoin + NAD+ -> Diacetyl + H+ + NADH | cytosol | 1.1.1.303 | k141_37_107 | -
ACTD_1 | Diacetyl + NADH + H+ -> R Acetoin + NAD+ | cytosol | - | k141_60_25 | -
Acetoin dehydrogenase | R Acetoin + NADP+ -> Diacetyl + H+ + NADPH | cytosol | - | k141_37_107 | -
SAOR | Diacetyl + NADH + H+ -> S-acetoin + NAD+ | cytosol | - | k141_60_25 | -
Butyrate kinase | ATP + Butyrate (n-C4:0) <-> ADP + Butanoyl phosphate | cytosol | 2.7.2.7 | k141_61_154 | -
Phosphate butyryltransferase | Butanoyl-CoA + Phosphate <-> Butanoyl phosphate + CoA | cytosol | 2.3.1.19 | k141_60_110 or k141_61_153 | -
HCO3 equilibration reaction | CO2 + H2O <-> H+ + Bicarbonate | cytosol | 4.2.1.1 | k141_55_22 or k141_58_40 (can also be spontaneous) | -
T2ECR | Crotonoyl-CoA + H+ + NADPH -> Butanoyl-CoA + NADP+ | cytosol | - | k141_128_58 | -
BNOCA | Butanoyl-CoA + H+ + NADPH -> Butanal + CoA + NADP+ | cytosol | - | k141_60_29 | -
Butyryl-coA reductase (NADH) | Butanoyl-CoA + H+ + NADH -> Butanal + CoA + NAD+ | cytosol | 1.2.1.10, 1.2.1.57, 1.2.1.87 | k141_60_29 | -
VACOAI_2 | 4 H+ + Vinylacetyl-CoA <-> Crotonyl-CoA | cytosol | - | - | -